1334_or_mb1_mdr_rdr_dp_mb2_lib_bz_fix (JorgeAEP/JorgeEspejel_MasterThesis): Pentose phosphate pathway
Organism: an organism or community that the file does not name
10 reactions and 15 genes.
The model file names no subsystems; reactions are grouped by the subsystem or pathway that their identifiers have in BiGG, VMH, KEGG or MetaCyc, so a group may be only a fragment of its pathway.

- Beta D glucose 6 phosphate + NADP+ -> 6-phospho-D-glucono-1,5-lactone + H+ + NADPH in the cytosol. Beta-D-Glucose-6-phosphate NADP+ 1-oxoreductase (EC 1.1.1.363, 1.1.1.49), encoded by BIPGIN_03358.
- D-Glucose 6-phosphate + NADP+ <-> 6-phospho-D-glucono-1,5-lactone + H+ + NADPH in the cytosol. Glucose 6-phosphate dehydrogenase (EC 1.1.1.363, 1.1.1.49), encoded by BIPGIN_03358 or BIPGIN_03790.
- 6-phospho-D-glucono-1,5-lactone + H2O -> 6-Phospho-D-gluconate + H+ in the cytosol. 6-phosphogluconolactonase (EC 3.1.1.31), encoded by BIPGIN_03250 or BIPGIN_03792.
- 6-Phospho-D-gluconate + NADP+ -> CO2 + NADPH + D-Ribulose 5-phosphate in the cytosol. Phosphogluconate dehydrogenase (EC 1.1.1.351, 1.1.1.44), encoded by BIPGIN_01545 or BIPGIN_03400.
- D-Ribulose 5-phosphate <-> D-Xylulose 5-phosphate in the cytosol. Ribulose 5-phosphate 3-epimerase (EC 5.1.3.1), encoded by BIPGIN_04470.
- Phosphate + D-Xylulose 5-phosphate -> Acetyl phosphate + Glyceraldehyde 3-phosphate + H2O in the cytosol. Phosphoketolase (xylulose-5-phosphate utilizing), encoded by BIPGIN_01365.
- Glyceraldehyde 3-phosphate + Sedoheptulose 7-phosphate <-> D-Erythrose 4-phosphate + D-Fructose 6-phosphate in the cytosol. Transaldolase (EC 2.2.1.2), encoded by BIPGIN_03788.
- D-Erythrose 4-phosphate + D-Xylulose 5-phosphate <-> D-Fructose 6-phosphate + Glyceraldehyde 3-phosphate in the cytosol. Transketolase (EC 2.2.1.1), encoded by BIPGIN_03787 or (BIPGIN_01772 and BIPGIN_01773).
- Alpha-D-Ribose 5-phosphate + D-Xylulose 5-phosphate <-> Glyceraldehyde 3-phosphate + Sedoheptulose 7-phosphate in the cytosol. Transketolase (EC 2.2.1.1), encoded by BIPGIN_03787 or (BIPGIN_01772 and BIPGIN_01773).
- Alpha-D-Ribose 5-phosphate <-> D-Ribulose 5-phosphate in the cytosol. Ribose-5-phosphate isomerase (EC 5.3.1.6), encoded by BIPGIN_00624 or BIPGIN_01131 or BIPGIN_03446.

Genes: BIPGIN_03358, BIPGIN_03790, BIPGIN_01545, BIPGIN_03400, BIPGIN_03250, BIPGIN_03792, BIPGIN_01365, BIPGIN_04470, BIPGIN_00624, BIPGIN_01131, BIPGIN_03446, BIPGIN_03788, BIPGIN_03787, BIPGIN_01772, BIPGIN_01773